One subsystem of AGORA2 Escherichia coli DEC13C, a genome-scale metabolic model of Escherichia coli DEC13C, version 2.01: 86 reactions and 70 genes.

- 2,3-cyclic UMP(1-) + H2O => 3-UMP(2-) + H+ in the cytosol. 2,3-Cyclic UMP 3-nucleotidohydrolase (EC 3.1.4.16), encoded by BC76_RS00865.
- 2,3-Cyclic CMP + H2O => 3-cmp + H+ in the cytosol. 2,3-Cyclic CMP 3-nucleotidohydrolase (EC 3.1.4.16), encoded by BC76_RS00865.
- 2,3-Cyclic AMP + H2O => 3-AMP(2-) + H+ in the cytosol. 2,3-Cyclic AMP 3-nucleotidohydrolase (EC 3.1.4.16), encoded by BC76_RS00865.
- 2,3-Cyclic GMP + H2O => 3-GMP + H+ in the cytosol. 2,3-Cyclic GMP 3-nucleotidohydrolase (EC 3.1.4.16), encoded by BC76_RS00865.
- AMP + ATP <=> 2 ADP in the cytosol. Adenylate Kinase (EC 2.7.4.3), encoded by 868198.3.619_17.peg.
- AMP + triphosphate(5-) <=> ADP + Diphosphate in the cytosol. adenylate kinase (Inorganic triphosphate) (EC 2.7.4.3), encoded by WP_001345715.1 or BC76_RS21605.
- AMP + GTP <=> ADP + GDP in the cytosol. Adentylate Kinase (GTP) (EC 2.7.4.10, 2.7.4.4), encoded by 868198.3.619_17.peg.
- ATP => 3,5-cyclic AMP(1-) + Diphosphate in the cytosol. Adenylate Cyclase (EC 4.6.1.1), encoded by (WP_000281681.1 or BC76_RS07345 or BC76_RS03420) or (BC76_RS03420 or BC76_RS07345 or WP_000281681.1).
- 3,5-cyclic AMP(1-) + H2O => AMP + H+ in the cytosol. 3, 5-Cyclic-Nucleotide Phosphodiesterase (EC 3.1.4.17, 3.1.4.53), encoded by BC76_RS07445.
- ADPribose + H2O => AMP + 2 H+ + alpha-D-Ribose 5-phosphate in the cytosol. ADPribose Diphosphatase (EC 3.6.1.13), encoded by WP_000917117.1 or BC76_RS07435.
- AMP + H2O => Adenine + alpha-D-Ribose 5-phosphate in the cytosol. AMP nucleosidase (EC 3.2.2.4), encoded by BC76_RS12935 or WP_001060257.1.
- Adenine + H2O + H+ => Hypoxanthine + Ammonium in the cytosol. adenine deaminase (EC 3.5.4.2), encoded by WP_001065695.1 or BC76_RS04100.
- H2O + Hypoxanthine + NAD+ => H+ + NADH + Xanthine in the cytosol. hypoxanthine dehydrogenase (EC 1.17.1.4), encoded by BC76_RS22525 or BC76_RS08505 or BC76_RS08500 or BC76_RS08495.
- phosphate + xanthosine <=> alpha-D-Ribose 1-phosphate + Xanthine in the cytosol. Purine-Nucleoside Phosphorylase (Xanthosine) (EC 2.4.2.-, 2.4.2.1), encoded by BC76_RS00140 or WP_000224877.1.
- Adenosine + phosphate <=> Adenine + alpha-D-Ribose 1-phosphate in the cytosol. Purine-Nucleoside Phosphorylase (Adenosine) (EC 2.4.2.1), encoded by BC76_RS00140 or WP_000224877.1.
- P(1),P(4)-bis(5-adenosyl) tetraphosphate(4-) + H2O => 2 ADP + 2 H+ in the cytosol. Ap4A hydrolase (EC 3.6.1.41), encoded by BC76_RS23605.
- H2O + adenosine 3,5-bismonophosphate(4-) => AMP + phosphate in the cytosol. 3, 5-Bisphosphate Nucleotidase (EC 3.1.3.7, 3.1.3.97), encoded by BC76_RS00860 or WP_001241872.1.
- 3,5-Cyclic nucleotide + H2O <=> Nucleoside 5-phosphate in the cytosol. 3,5-Cyclic-nucleotide 5-nucleotidohydrolase, encoded by BC76_RS07445.
- ATP + Cytidine => ADP + CMP + H+ in the cytosol. ATPcytidine 5-Phosphotransferase (EC 2.7.1.213, 2.7.1.48), encoded by BC76_RS12475 or WP_001295424.1 or (WP_000808376.1 or BC76_RS08815).
- Cytidine + GTP => CMP + GDP + H+ in the cytosol. cytidine kinase (GTP) (EC 2.7.1.213, 2.7.1.48), encoded by BC76_RS12475 or WP_001295424.1 or (WP_000808376.1 or BC76_RS08815).
- ATP + CMP <=> ADP + CDP in the cytosol. Cytidylate Kinase (CMP) (EC 2.7.4.14, 2.7.4.25), encoded by WP_000125016.1 or BC76_RS18970.
- AMP + CTP <=> ADP + CDP in the cytosol. adenylate kinase (CTP), encoded by 868198.3.619_17.peg.
- ATP + CDP <=> ADP + CTP in the cytosol. Nucleoside-Diphosphate Kinase (ATP:CDP) (EC 2.7.4.6), encoded by BC76_RS10185 or WP_000963837.1.
- CTP + H2O + H+ => Ammonium + UTP in the cytosol. dCTP deaminase (EC 3.5.4.13), encoded by BC76_RS12480 or WP_001234767.1.
- ATP + Ammonium + UTP => ADP + CTP + 2 H+ + phosphate in the cytosol. CTP Synthase (NH3) (EC 6.3.4.2), encoded by BC76_RS08930 or (WP_000207685.1 or BC76_RS06470).
- CTP + Reduced thioredoxin => dCTP + H2O + Oxidized thioredoxin in the cytosol. ribonucleoside-triphosphate reductase (CTP) (EC 1.17.4.2), encoded by BC76_RS00750.
- AMP + dCTP <=> ADP + dCDP in the cytosol. adenylate kinase (dCTP), encoded by 868198.3.619_17.peg.
- ATP + dCMP <=> ADP + dCDP in the cytosol. Cytidylate Kinase (dCMP) (EC 2.7.4.13, 2.7.4.14, 2.7.4.25), encoded by BC76_RS18970 or WP_000125016.1.
- ATP + dCDP <=> ADP + dCTP in the cytosol. Nucleoside-Diphosphate Kinase (ATP:dCDP) (EC 2.7.4.6), encoded by BC76_RS10185 or WP_000963837.1.
- dCTP + H2O + H+ => dUTP + Ammonium in the cytosol. dCTP deaminase (EC 3.5.4.13), encoded by BC76_RS12480 or WP_001234767.1.
- AMP + dUTP <=> ADP + dUDP in the cytosol. adenylate kinase (dUTP), encoded by 868198.3.619_17.peg.
- ATP + dUDP <=> ADP + dUTP in the cytosol. Nucleoside-Diphosphate Kinase (ATP:dUDP) (EC 2.7.4.6), encoded by BC76_RS10185 or WP_000963837.1.
- ATP + dUMP <=> ADP + dUDP in the cytosol. ATP:dUMP Phosphotransferase (EC 3.2.1.18), encoded by BC76_RS04200 or WP_001295237.1 or BC76_RS01720.
- Cytidine + UTP => CMP + H+ + UDP in the cytosol. UTPcytidine 5-phosphotransferase (EC 2.7.1.48), encoded by BC76_RS12475 or WP_001295424.1 or (WP_000808376.1 or BC76_RS08815).
- ATP + UDP <=> ADP + UTP in the cytosol. Nucleoside-Diphosphate Kinase (ATP:UDP) (EC 2.7.4.6), encoded by 868198.3.3129_16.peg.
- Reduced thioredoxin + UTP => dUTP + H2O + Oxidized thioredoxin in the cytosol. ribonucleoside-triphosphate reductase (UTP) (EC 1.17.4.2), encoded by BC76_RS00750.
- AMP + UTP <=> ADP + UDP in the cytosol. Uridine triphosphate:AMP phosphotransferase (EC 2.7.4.10), encoded by 868198.3.619_17.peg.
- CDP + Reduced thioredoxin => dCDP + H2O + Oxidized thioredoxin in the cytosol. Ribonucleoside-Diphosphate Reductase (CDP) (EC 1.17.4.1), encoded by BC76_RS11425 or (BC76_RS09445 and BC76_RS09440 and BC76_RS09450) or BC76_RS11430.
- ATP + dGMP <=> ADP + dGDP in the cytosol. Deoxyguanylate Kinase (dGMP:ATP) (EC 2.7.4.12, 2.7.4.13, 2.7.4.8), encoded by (BC76_RS04200 or BC76_RS01720 or WP_001295237.1) or (BC76_RS04200 or WP_001295237.1 or BC76_RS01720).
- AMP + dGTP <=> ADP + dGDP in the cytosol. adenylate kinase (dGTP), encoded by 868198.3.619_17.peg.
- ATP + dGDP <=> ADP + dGTP in the cytosol. Nucleoside-Diphosphate Kinase (ATP:dGDP) (EC 2.7.4.6), encoded by BC76_RS10185 or WP_000963837.1.
- ATP + Deoxyuridine => ADP + dUMP + H+ in the cytosol. Deoxyuridine Kinase (ATP:Deoxyuridine) (EC 2.7.1.145, 2.7.1.21), encoded by (WP_000068080.1 or BC76_RS17205) or WP_001240703.1.
- dUMP + 5,10-Methylenetetrahydrofolate => 7,8-Dihydrofolate + dTMP in the cytosol. Thymidylate Synthase (EC 2.1.1.45), encoded by 868198.3.3437_20.peg.
- ATP + dTMP => ADP + dTDP in the cytosol. DTMP Kinase (EC 2.7.4.12, 2.7.4.13, 2.7.4.9), no gene assigned.
- AMP + dTTP <=> ADP + dTDP in the cytosol. adenylate kinase (dTTP), encoded by 868198.3.619_17.peg.
- ATP + dTDP <=> ADP + dTTP in the cytosol. Nucleoside-Diphosphate Kinase (ATP:dTDP) (EC 2.7.4.6), encoded by BC76_RS10185 or WP_000963837.1.
- Deoxyuridine + phosphate <=> 2-Deoxy-D-ribose 1-phosphate + uracil in the cytosol. Deoxyuridine Phosphorylase (EC 2.4.2.1, 2.4.2.2, 2.4.2.3, 2.4.2.4), encoded by BC76_RS00140 or WP_000224877.1.
- Guanosine 3-diphosphate 5-triphosphate + H2O => H+ + phosphate + Guanosine 3,5-bis(diphosphate) in the cytosol. guanosine-5-triphosphate,3-diphosphate diphosphatase (EC 3.6.1.40), encoded by WP_001299253.1 or BC76_RS03560.
- H2O + Guanosine 3,5-bis(diphosphate) => GDP + Diphosphate in the cytosol. guanosine-3,5-bis(diphosphate) 3-diphosphatase (EC 3.1.7.2), encoded by BC76_RS04190 or BC76_RS08910.
- H2O + Inosine => Hypoxanthine + D-ribose in the cytosol. Inosine hydrolase (EC 3.2.2.8), encoded by BC76_RS12040 or BC76_RS23715.
- ATP + GDP <=> ADP + GTP in the cytosol. Nucleoside-Diphosphate Kinase (ATP:GDP) (EC 2.7.4.6), encoded by BC76_RS10185 or WP_000963837.1.
- ATP + dIDP <=> ADP + dITP(4-) in the cytosol. Nucleoside-Diphosphate Kinase (ATP:DIDP) (EC 2.7.4.6), encoded by WP_000963837.1.
- ATP + Nucleoside phosphate <=> ADP + Nucleoside diphosphate in the cytosol. ATP:nucleoside-phosphate phosphotransferase, encoded by BC76_RS04200 or WP_001295237.1 or BC76_RS01720.
- dAMP(2-) + H2O => 2-deoxyadenosine + phosphate in the cytosol. 5-Nucleotidase (dAMP) (EC 3.1.3.5, 3.1.3.89), encoded by BC76_RS21575.
- 2-deoxyadenosine + H2O + H+ => Deoxyinosine + Ammonium in the cytosol. Deoxyadenosine Deaminase (EC 3.5.4.4), encoded by BC76_RS15175 or WP_000567490.1.
- AMP + H2O => Adenosine + phosphate in the cytosol. 5-Nucleotidase (AMP) (EC 3.1.3.5), encoded by BC76_RS21575.
- Adenosine + ATP => ADP + AMP + H+ in the cytosol. Adenosine Kinase (EC 2.7.1.20, 2.7.1.74), encoded by BC76_RS23360 or WP_001269531.1.
- dGMP + H2O => Deoxyguanosine + phosphate in the cytosol. 5-Nucleotidase (dGMP) (EC 3.1.3.5, 3.1.3.89), encoded by BC76_RS21575.
- 3,5-cyclic GMP(1-) + H2O => GMP + H+ in the cytosol. 3, 5-Cyclic-Nucleotide Phosphodiesterase (EC 3.1.4.17, 3.1.4.35), encoded by BC76_RS07445.
- ATP + GMP <=> ADP + GDP in the cytosol. Guanylate Kinase (GMP:ATP) (EC 2.7.4.8), encoded by (BC76_RS04200 or WP_001295237.1 or BC76_RS01720) or (BC76_RS04200 or BC76_RS01720 or WP_001295237.1).
- dATP + GMP <=> dADP + GDP in the cytosol. guanylate kinase (GMPdATP) (EC 2.7.4.8), encoded by BC76_RS04200 or WP_001295237.1 or BC76_RS01720.
- AMP + dATP <=> ADP + dADP in the cytosol. adenylate kinase (dATP), encoded by 868198.3.619_17.peg.
- ATP + dADP <=> ADP + dATP in the cytosol. Nucleoside-Diphosphate Kinase (ATP:dADP) (EC 2.7.4.6), encoded by BC76_RS10185 or WP_000963837.1.
- ATP + dAMP(2-) <=> ADP + dADP in the cytosol. ATP:AMP Phosphotransferase Ec:2.7.4.11, encoded by WP_001345715.1 or BC76_RS21605.
- GMP + 2 H+ + NADPH => IMP + NADP+ + Ammonium in the cytosol. GMP Reductase (EC 1.7.1.7), encoded by 868198.3.255.peg.
- L-aspartate + GTP + IMP => N6-(1,2-Dicarboxyethyl)-AMP + GDP + 2 H+ + phosphate in the cytosol. Adenylosuccinate Synthase (EC 6.3.4.4), encoded by 868198.3.5062.peg.
- H2O + IMP + NAD+ => H+ + NADH + Xanthosine 5-phosphate in the cytosol. IMP Dehydrogenase (EC 1.1.1.205), encoded by 868198.3.3117_19.peg.
- ATP + L-glutamine + H2O + Xanthosine 5-phosphate => AMP + L-glutamate + GMP + 2 H+ + Diphosphate in the cytosol. GMP Synthase (EC 6.3.5.2), encoded by 868198.3.3118_17.peg.
- GMP + H2O => Guanosine + phosphate in the cytosol. 5-Nucleotidase (GMP) (EC 3.1.3.5), encoded by BC76_RS21575.
- Guanosine + H2O => Guanine + D-ribose in the cytosol. Guanosine ribohydrolase (EC 3.2.2.1), encoded by BC76_RS23715 or BC76_RS12040.
- ATP + Guanosine => ADP + GMP + H+ in the cytosol. guanosine kinase (EC 2.7.1.73), encoded by BC76_RS21590.
- Guanosine + H2O + H+ <=> Ammonium + xanthosine in the cytosol. Guanosine Aminohydrolase (EC 3.5.4.15), encoded by BC76_RS12680.
- H2O + xanthosine => D-ribose + Xanthine in the cytosol. Xanthosine hydrolase (EC 3.2.2.8), encoded by BC76_RS23715 or BC76_RS12040.
- H2O + Xanthosine 5-phosphate => phosphate + xanthosine in the cytosol. 5-Nucleotidase (XMP) (EC 3.1.3.5), encoded by BC76_RS21575.
- ADP + Reduced thioredoxin => dADP + H2O + Oxidized thioredoxin in the cytosol. Ribonucleoside-Diphosphate Reductase (ADP) (EC 1.17.4.1), encoded by BC76_RS11425 or (BC76_RS09450 and BC76_RS09440 and BC76_RS09445) or BC76_RS11430.
- GDP + Reduced thioredoxin => dGDP + H2O + Oxidized thioredoxin in the cytosol. Ribonucleoside-Diphosphate Reductase (GDP) (EC 1.17.4.1), encoded by BC76_RS11425 or (BC76_RS09440 and BC76_RS09450 and BC76_RS09445) or BC76_RS11430.
- Reduced thioredoxin + UDP => dUDP + H2O + Oxidized thioredoxin in the cytosol. Ribonucleoside-Diphosphate Reductase (UDP) (EC 1.17.4.1), encoded by BC76_RS11425 or (BC76_RS09445 and BC76_RS09450 and BC76_RS09440) or BC76_RS11430.
- ATP + Reduced thioredoxin => dATP + H2O + Oxidized thioredoxin in the cytosol. ribonucleoside-triphosphate reductase (ATP) (EC 1.17.4.2), encoded by BC76_RS00750.
- GTP + Reduced thioredoxin => dGTP + H2O + Oxidized thioredoxin in the cytosol. ribonucleoside-triphosphate reductase (GTP) (EC 1.17.4.2), encoded by BC76_RS00750.
- ATP + H+ + sulfate => 5-adenylyl sulfate(2-) + Diphosphate in the cytosol. Sulfate Adenylyltransferase (EC 2.7.7.4), encoded by 868198.3.3361_9.peg or 868198.3.3362_10.peg.
- 5-adenylyl sulfate(2-) + ATP => ADP + H+ + Phosphoadenosine phosphosulfate in the cytosol. Adenylyl-Sulfate Kinase (EC 2.7.1.25), encoded by 868198.3.3360.peg.
- H2O + Phosphoadenosine phosphosulfate => 5-adenylyl sulfate(2-) + phosphate in the cytosol. 3, 5-Bisphosphate Nucleotidase (Paps) (EC 3.1.3.7), encoded by WP_001241872.1.
- ATP + Thymidine => ADP + dTMP + H+ in the cytosol. Thymidine Kinase (ATP:Thymidine) (EC 2.7.1.145, 2.7.1.21), encoded by (WP_000068080.1 or BC76_RS17205) or WP_001240703.1.
- ATP + UMP <=> ADP + UDP in the cytosol. UMP Kinase (EC 2.7.4.14, 2.7.4.22, 2.7.4.4), encoded by (WP_001345715.1 or BC76_RS21605) or (BC76_RS04200 or WP_001295237.1 or BC76_RS01720).
- Cytidine + ITP(3-) => CMP + H+ + IDP(3-) in the cytosol. ITPcytidine 5-phosphotransferase (EC 2.7.4.14), encoded by (WP_000125016.1 or BC76_RS18970) or (WP_000808376.1 or BC76_RS08815).
- ATP + IDP(3-) <=> ADP + ITP(3-) in the cytosol. Nucleoside-Diphosphate Kinase (ATP:IDP) (EC 2.7.4.6), encoded by BC76_RS10185 or WP_000963837.1.

Genes: BC76_RS00865, WP_001065695.1, BC76_RS04100, 868198.3.619_17.peg, WP_001345715.1, BC76_RS21605, WP_000281681.1, BC76_RS07345, BC76_RS03420, BC76_RS23360, WP_001269531.1, WP_000917117.1, BC76_RS07435, 868198.3.3360.peg, 868198.3.5062.peg, BC76_RS12935, WP_001060257.1, BC76_RS23605, BC76_RS00860, WP_001241872.1, BC76_RS07445, BC76_RS08930, WP_000207685.1, BC76_RS06470, BC76_RS12475, WP_001295424.1, WP_000808376.1, BC76_RS08815, WP_000125016.1, BC76_RS18970, BC76_RS15175, WP_000567490.1, BC76_RS12480, WP_001234767.1, BC76_RS04200, BC76_RS01720, WP_001295237.1, WP_000068080.1, BC76_RS17205, WP_001240703.1, BC76_RS00140, WP_000224877.1, 868198.3.255.peg, 868198.3.3118_17.peg, BC76_RS23715, BC76_RS12040, BC76_RS21590, WP_001299253.1, BC76_RS03560, BC76_RS22525, BC76_RS08505, BC76_RS08500, BC76_RS08495, 868198.3.3117_19.peg, BC76_RS10185, WP_000963837.1, 868198.3.3129_16.peg, BC76_RS21575, BC76_RS04190, BC76_RS08910, BC76_RS11425, BC76_RS09450, BC76_RS09440, BC76_RS09445, BC76_RS11430, BC76_RS00750, 868198.3.3361_9.peg, 868198.3.3362_10.peg, 868198.3.3437_20.peg, BC76_RS12680

Subsystem: Nucleotide interconversion